One subsystem of EL (cumbof/muODE), a genome-scale metabolic model of an organism or community that the file does not name: 5 reactions and 1 gene.

1. GTP 7,8-8,9-dihydrolase, EC 3.5.4.16
   H2O + GTP → 2 H+ + Formate + 7,8-Dihydroneopterin 3'-triphosphate  (cytosol)
   Genes: CP001726_1_123
   KEGG R00424; MetaNetX MNXR100453

2. formamidopyrimidine nucleoside triphosphate amidohydrolase, EC 3.5.4.16
   H2O + Formamidopyrimidine nucleoside triphosphate ⇌ H+ + Formate + 2,5-Diaminopyrimidine nucleoside triphosphate  (cytosol)
   Genes: CP001726_1_123
   MetaNetX MNXR105382

3. 2,5-Diaminopyrimidine nucleoside triphosphate mutase, EC 3.5.4.16
   2,5-Diaminopyrimidine nucleoside triphosphate ⇌ 2,5-Diamino-6-(5'-triphosphoryl-3',4'-trihydroxy-2'-oxopentyl)- amino-4-oxopyrimidine  (cytosol)
   Genes: CP001726_1_123
   KEGG R05048; MetaNetX MNXR105383

4. 2-Amino-4-hydroxy-6-(erythro-1,2,3-trihydroxypropyl) dihydropteridine triphosphate hydrolase, EC 3.5.4.16
   2,5-Diamino-6-(5'-triphosphoryl-3',4'-trihydroxy-2'-oxopentyl)- amino-4-oxopyrimidine → H2O + 7,8-Dihydroneopterin 3'-triphosphate  (cytosol)
   Genes: CP001726_1_123
   KEGG R04639; MetaNetX MNXR105370

5. GTP 8,9-hydrolase, EC 3.5.4.16
   H2O + GTP → H+ + Formamidopyrimidine nucleoside triphosphate  (cytosol)
   Genes: CP001726_1_123
   MetaNetX MNXR105308

Subsystem: tetrahydromonapterin biosynthesis